3,5-dichlorocatechol degradation in an organism or community that the file does not name
Subsystem of R_bromii_L263 (cumbof/muODE), a genome-scale metabolic model of an organism or community that the file does not name. It holds 3 reactions and 1 gene.

- H+ + NADH + Maleylacetate => NAD + 3-Oxoadipate in the cytosol. 3-oxoadipate:NAD+ oxidoreductase (EC 1.3.1.32), encoded by NZ_DS480327_1_38. KEGG R02988; MetaNetX MNXR107871.
- H+ + NADPH + Maleylacetate => NADP + 3-Oxoadipate in the cytosol. 3-oxoadipate:NADP+ oxidoreductase (EC 1.3.1.32), encoded by NZ_DS480327_1_38. KEGG R02989; MetaNetX MNXR107872.
- H+ + NADH + 5-Methylmaleylacetate => NAD + 2-Methyl-3-oxoadipate in the cytosol. maleylacetate reductase (EC 1.3.1.32), encoded by NZ_DS480327_1_38.